Starch and sucrose metabolism in Methylotenera versatilis 301
Subsystem of KBase model GCF_000093025.1, a genome-scale metabolic model of Methylotenera versatilis 301. It holds 4 reactions and 2 genes.
The model file names no subsystems; reactions are grouped by the subsystem or pathway that their identifiers have in BiGG, VMH, KEGG or MetaCyc, so a group may be only a fragment of its pathway.

- ATP + Glucose-1-phosphate <=> PPi + ADPglucose in the cytosol. ATP:alpha-D-glucose-1-phosphate adenylyltransferase (EC 2.7.7.27), encoded by M301_RS07640. KEGG R00948.
- Maltose + Amylotriose <=> D-Glucose + Maltotetraose in the cytosol. Amylomaltase (maltotriose) (EC 2.4.1.25, 2.4.1.8, 3.2.1.20), encoded by M301_RS07630.
- Maltose + Maltotetraose <=> D-Glucose + Maltopentaose in the cytosol. Amylomaltase (maltotetraose) (EC 2.4.1.25, 2.4.1.8, 3.2.1.20), encoded by M301_RS07630.
- Maltose + Maltopentaose <=> D-Glucose + Maltohexaose in the cytosol. Amylomaltase (maltopentaose) (EC 2.4.1.25, 2.4.1.8, 3.2.1.20), encoded by M301_RS07630.

Genes: M301_RS07630, M301_RS07640